Path2Models BMID000000140522: Glycolysis / Gluconeogenesis
Organism: Mycoplasma suis (strain KI_3806)
24 reactions and 23 genes.
The model assigns no subsystems; reactions are grouped by the KEGG pathway of their KEGG reaction, so a group may be only a fragment of its pathway. Arrows are two-way because the pipeline did not curate directions.

1. D-fructose-1,6-bisphosphate D-glyceraldehyde-3-phosphate-lyase (glycerone-phosphate-forming) (MNXR2184_i), EC 4.1.2.13
   D-fructofuranose 1,6-bisphosphate(4-) ⇌ D-glyceraldehyde 3-phosphate + glycerone phosphate  (intracellular)
   Genes: Msui04140 or MetaCyc_GHCI_427_MONOMER

2. D-glyceraldehyde-3-phosphate:NAD+ oxidoreductase (phosphorylating) (MNXR2549_i), EC 1.2.1.12, 1.2.1.13, 1.2.1.59
   H(+) + NADH(2-) + 3-phosphonato-D-glyceroyl phosphate(4-) ⇌ D-glyceraldehyde 3-phosphate + NAD(+) + phosphate  (intracellular)
   Genes: Msui07720 or MetaCyc_GHCI_798_MONOMER

3. D-glyceraldehyde-3-phosphate aldose-ketose-isomerase (MNXR5115_i), EC 5.3.1.1
   glycerone phosphate ⇌ D-glyceraldehyde 3-phosphate  (intracellular)
   Genes: Msui00570 or MetaCyc_GHCI_64_MONOMER

4. D-glyceraldehyde-3-phosphate:NADP+ oxidoreductase (phosphorylating) (MNXR2550_i), EC 1.2.1.13, 1.2.1.59
   H(+) + 3-phosphonato-D-glyceroyl phosphate(4-) + NADPH ⇌ NADP(+) + D-glyceraldehyde 3-phosphate + phosphate  (intracellular)
   Genes: Msui07720

5. D-glyceraldehyde 3-phosphate:NADP+ oxidoreductase (MNXR6972_i), EC 1.2.1.9
   H2O + NADP(+) + D-glyceraldehyde 3-phosphate ⇌ 2 H(+) + 3-phospho-D-glycerate + NADPH  (intracellular)
   Genes: MetaCyc_GHCI_31_MONOMER

6. 2-Phospho-D-glycerate 2,3-phosphomutase (MNXR4195_i), EC 5.4.2.1, 5.4.2.4
   3-phospho-D-glycerate ⇌ 2-phospho-D-glycerate  (intracellular)
   Genes: Msui00580 or MetaCyc_GHCI_65_MONOMER

7. 2-phospho-D-glycerate hydro-lyase (phosphoenolpyruvate-forming) (MNXR1898_i), EC 4.2.1.11
   H2O + phosphoenolpyruvate ⇌ 2-phospho-D-glycerate  (intracellular)
   Genes: Msui06580 or MetaCyc_GHCI_675_MONOMER

8. ATP:3-phospho-D-glycerate 1-phosphotransferase (MNXR4189_i), EC 2.7.2.3
   3-phosphonato-D-glyceroyl phosphate(4-) + ADP ⇌ 3-phospho-D-glycerate + ATP  (intracellular)
   Genes: Msui07710 or MetaCyc_GHCI_797_MONOMER

9. (S)-Lactate:NAD+ oxidoreductase (MNXR3215_i), EC 1.1.1.27
   H(+) + NADH(2-) + pyruvate ⇌ (S)-lactate + NAD(+)  (intracellular)
   Genes: Msui02480 or MetaCyc_GHCI_257_MONOMER

10. ethanol:NAD+ oxidoreductase (MNXR648_i), EC 1.1.1.1, 1.1.1.6, 1.1.1.71, 1.1.1.78
   H(+) + NADH(2-) + acetaldehyde ⇌ ethanol + NAD(+)  (intracellular)

11. ATP:D-fructose-6-phosphate 1-phosphotransferase (MNXR39694_i), EC 2.7.1.11
   H(+) + D-fructofuranose 1,6-bisphosphate(4-) + ADP ⇌ ATP + beta-D-fructofuranose 6-phosphate(2-)  (intracellular)
   Genes: Msui06570 or MetaCyc_GHCI_674_MONOMER

12. alpha-D-Glucose 6-phosphate ketol-isomerase (MNXR35757_i), EC 5.3.1.9
   beta-D-fructofuranose 6-phosphate(2-) ⇌ alpha-D-glucose 6-phosphate(2-)  (intracellular)
   Genes: Msui00140 or MetaCyc_GHCI_15_MONOMER

13. Protein-N(pai)-phosphohistidine:sugar N(pai)-phosphotransferase (MNXR15133_i), EC 2.7.1.69
   2 H(+) + alpha-D-glucose 6-phosphate(2-) + Protein histidine ⇌ D-glucopyranose + Protein N(pi)-phospho-L-histidine  (intracellular)
   Genes: Msui00120

14. Protein-N(pai)-phosphohistidine:sugar N(pai)-phosphotransferase (MNXR15929_i), EC 2.7.1.69
   2 H(+) + arbutin 6-phosphate + Protein histidine ⇌ hydroquinone O-beta-D-glucopyranoside + Protein N(pi)-phospho-L-histidine  (intracellular)
   Genes: Msui00120

15. Protein-N(pai)-phosphohistidine:sugar N(pai)-phosphotransferase (MNXR59641_i), EC 2.7.1.69
   2 H(+) + salicin-6-phosphate + Protein histidine ⇌ salicin + Protein N(pi)-phospho-L-histidine  (intracellular)
   Genes: Msui00120

16. alpha-D-Glucose 6-phosphate ketol-isomerase (MNXR6501_i), EC 5.1.3.15, 5.3.1.9
   alpha-D-glucose 6-phosphate(2-) ⇌ beta-D-glucose 6-phosphate(2-)  (intracellular)
   Genes: Msui00140

17. D-glucose-6-phosphate aldose-ketose-isomerase (MNXR31472_i), EC 5.3.1.9
   beta-D-fructofuranose 6-phosphate(2-) ⇌ beta-D-glucose 6-phosphate(2-)  (intracellular)
   Genes: Msui00140 or MetaCyc_GHCI_15_MONOMER

18. ATP:beta-D-glucose 6-phosphotransferase (MNXR5673_i), EC 2.7.1.1, 2.7.1.2
   H(+) + beta-D-glucose 6-phosphate(2-) + ADP ⇌ beta-D-glucose + ATP  (intracellular)

19. D-glucose 1-epimerase (MNXR6549_i), EC 5.1.3.3
   beta-D-glucose ⇌ alpha-D-glucose  (intracellular)

20. alpha-D-Glucose 1-phosphate 1,6-phosphomutase (MNXR34277_i), EC 5.4.2.10, 5.4.2.2, 5.4.2.5, 5.4.2.6, 5.4.2.8
   alpha-D-glucose 6-phosphate(2-) ⇌ alpha-D-glucose 1-phosphate(2-)  (intracellular)
   Genes: MetaCyc_GHCI_37_MONOMER

21. D-Fructose-1,6-bisphosphate 1-phosphohydrolase (MNXR39683_i), EC 3.1.3.11
   H2O + D-fructofuranose 1,6-bisphosphate(4-) ⇌ beta-D-fructofuranose 6-phosphate(2-) + phosphate  (intracellular)
   Genes: Msui06570

22. ADP:D-fructose-6-phosphate 1-phosphotransferase (MNXR39702_i), EC 2.7.1.146
   H(+) + AMP + D-fructofuranose 1,6-bisphosphate(4-) ⇌ ADP + beta-D-fructofuranose 6-phosphate(2-)  (intracellular)
   Genes: Msui06570

23. pyruvate:ferredoxin 2-oxidoreductase (CoA-acetylating) (MNXR56605_i), EC 1.2.7.-, 1.2.7.1
   H(+) + CO(2) + reduced ferredoxin + acetyl-CoA(4-) ⇌ CoA + oxidized ferredoxin + pyruvate  (intracellular)

24. ATP:pyruvate 2-O-phosphotransferase (MNXR4545_i), EC 2.7.1.40
   pyruvate + ATP ⇌ H(+) + ADP + phosphoenolpyruvate  (intracellular)
   Genes: Msui06560 or MetaCyc_GHCI_673_MONOMER